A KEGG organism pathway
Organism: Aeromicrobium senzhongii (Prokaryotes > Bacteria > Actinomycetota > Aeromicrobium) (part 2 of 6)
Genes are placed on KEGG's reference pathway by orthology. The organism may not use every step.

## Reaction sequence 8
7) 3-Phospho-D-glyceroyl phosphate <=> 3-Phospho-D-glycerate. ATP + 3-Phospho-D-glycerate <=> ADP + 3-Phospho-D-glyceroyl phosphate (R01512, EC 2.7.2.3). Catalysed by phosphoglycerate kinase: H9L21_08645.
8) 3-Phospho-D-glycerate <=> 2-Phospho-D-glycerate. 2-Phospho-D-glycerate <=> 3-Phospho-D-glycerate (R01518, EC 5.4.2.11). Catalysed by 2,3-bisphosphoglycerate-dependent phosphoglycerate mutase: H9L21_13355.
9) 2-Phospho-D-glycerate <=> Phosphoenolpyruvate. 2-Phospho-D-glycerate <=> Phosphoenolpyruvate + H2O (R00658, EC 4.2.1.11). Catalysed by enolase 1/2/3: eno (H9L21_03370).
10) Phosphoenolpyruvate <=> Pyruvate. ATP + Pyruvate <=> ADP + Phosphoenolpyruvate (R00200, EC 2.7.1.40). Catalysed by pyruvate kinase: pyk (H9L21_09180).

## Reaction sequence 9
1) 5-Phospho-alpha-D-ribose 1-diphosphate <=> 1-(5-Phospho-D-ribosyl)-ATP. 1-(5-Phospho-D-ribosyl)-ATP + Diphosphate <=> ATP + 5-Phospho-alpha-D-ribose 1-diphosphate (R01071, EC 2.4.2.17). Catalysed by ATP phosphoribosyltransferase: H9L21_07155.
2) 1-(5-Phospho-D-ribosyl)-ATP <=> Phosphoribosyl-AMP. 1-(5-Phospho-D-ribosyl)-ATP + H2O <=> Phosphoribosyl-AMP + Diphosphate (R04035, EC 3.6.1.31). Catalysed by phosphoribosyl-ATP pyrophosphohydrolase: H9L21_07150.
3) Phosphoribosyl-AMP <=> 5-(5-Phospho-D-ribosylaminoformimino)-1-(5-phosphoribosyl)-imidazole-4-carboxamide. Phosphoribosyl-AMP + H2O <=> 5-(5-Phospho-D-ribosylaminoformimino)-1-(5-phosphoribosyl)-imidazole-4-carboxamide (R04037, EC 3.5.4.19). Catalysed by phosphoribosyl-AMP cyclohydrolase: hisI (H9L21_06185).
4) 5-(5-Phospho-D-ribosylaminoformimino)-1-(5-phosphoribosyl)-imidazole-4-carboxamide <=> N-(5'-Phospho-D-1'-ribulosylformimino)-5-amino-1-(5''-phospho-D-ribosyl)-4-imidazolecarboxamide (R04640, EC 5.3.1.16). Catalysed by phosphoribosyl isomerase A: priA (H9L21_06155).
5) N-(5'-Phospho-D-1'-ribulosylformimino)-5-amino-1-(5''-phospho-D-ribosyl)-4-imidazolecarboxamide <=> D-erythro-1-(Imidazol-4-yl)glycerol 3-phosphate. N-(5'-Phospho-D-1'-ribulosylformimino)-5-amino-1-(5''-phospho-D-ribosyl)-4-imidazolecarboxamide + L-Glutamine <=> D-erythro-1-(Imidazol-4-yl)glycerol 3-phosphate + 1-(5'-Phosphoribosyl)-5-amino-4-imidazolecarboxamide + L-Glutamate (R04558, EC 4.3.2.10). Catalysed by imidazole glycerol-phosphate synthase subunit HisF: hisF (H9L21_06170); imidazole glycerol-phosphate synthase subunit HisH: hisH (H9L21_06145).
6) D-erythro-1-(Imidazol-4-yl)glycerol 3-phosphate <=> 3-(Imidazol-4-yl)-2-oxopropyl phosphate. D-erythro-1-(Imidazol-4-yl)glycerol 3-phosphate <=> 3-(Imidazol-4-yl)-2-oxopropyl phosphate + H2O (R03457, EC 4.2.1.19). Catalysed by imidazoleglycerol-phosphate dehydratase: hisB (H9L21_06140).
7) 3-(Imidazol-4-yl)-2-oxopropyl phosphate <=> L-Histidinol phosphate. L-Histidinol phosphate + 2-Oxoglutarate <=> 3-(Imidazol-4-yl)-2-oxopropyl phosphate + L-Glutamate (R03243, EC 2.6.1.9). Catalysed by histidinol-phosphate aminotransferase: H9L21_06135, H9L21_14250.
8) L-Histidinol phosphate <=> L-Histidinol. L-Histidinol phosphate + H2O <=> L-Histidinol + Orthophosphate (R03013, EC 3.1.3.15). Catalysed by histidinol-phosphatase: hisN (H9L21_10695).
9) L-Histidinol <=> L-Histidinal. L-Histidinol + NAD+ <=> L-Histidinal + NADH + H+ (R03012, EC 1.1.1.23). Catalysed by histidinol dehydrogenase: hisD (H9L21_06130).
10) L-Histidinal <=> L-Histidine. L-Histidinal + H2O + NAD+ <=> L-Histidine + NADH + H+ (R01163, EC 1.1.1.23). Catalysed by histidinol dehydrogenase: hisD.

## Reaction sequence 10
1) L-Aspartate <=> 4-Phospho-L-aspartate. ATP + L-Aspartate <=> ADP + 4-Phospho-L-aspartate (R00480, EC 2.7.2.4). Catalysed by aspartate kinase: H9L21_00565.
2) 4-Phospho-L-aspartate <=> L-Aspartate 4-semialdehyde. L-Aspartate 4-semialdehyde + Orthophosphate + NADP+ <=> 4-Phospho-L-aspartate + NADPH + H+ (R02291, EC 1.2.1.11). Catalysed by aspartate-semialdehyde dehydrogenase: H9L21_00560.
3) L-Aspartate 4-semialdehyde <=> (2S,4S)-4-Hydroxy-2,3,4,5-tetrahydrodipicolinate. L-Aspartate 4-semialdehyde + Pyruvate <=> (2S,4S)-4-Hydroxy-2,3,4,5-tetrahydrodipicolinate + H2O (R10147, EC 4.3.3.7). Catalysed by 4-hydroxy-tetrahydrodipicolinate synthase: dapA (H9L21_09295).
4) (2S,4S)-4-Hydroxy-2,3,4,5-tetrahydrodipicolinate <=> 2,3,4,5-Tetrahydrodipicolinate. 2,3,4,5-Tetrahydrodipicolinate + NAD+ + H2O <=> (2S,4S)-4-Hydroxy-2,3,4,5-tetrahydrodipicolinate + NADH + H+ (R04198, EC 1.17.1.8). Catalysed by 4-hydroxy-tetrahydrodipicolinate reductase: H9L21_09355. Alternatively: 2,3,4,5-Tetrahydrodipicolinate + NADP+ + H2O <=> (2S,4S)-4-Hydroxy-2,3,4,5-tetrahydrodipicolinate + NADPH + H+ (R04199, EC 1.17.1.8). Catalysed by 4-hydroxy-tetrahydrodipicolinate reductase: H9L21_09355.
5) 2,3,4,5-Tetrahydrodipicolinate <=> N-Succinyl-2-L-amino-6-oxoheptanedioate. Succinyl-CoA + 2,3,4,5-Tetrahydrodipicolinate + H2O <=> CoA + N-Succinyl-2-L-amino-6-oxoheptanedioate (R04365, EC 2.3.1.117). Catalysed by 2,3,4,5-tetrahydropyridine-2,6-dicarboxylate N-succinyltransferase: dapD (H9L21_04065).
6) N-Succinyl-2-L-amino-6-oxoheptanedioate <=> N-Succinyl-LL-2,6-diaminoheptanedioate. N-Succinyl-LL-2,6-diaminoheptanedioate + 2-Oxoglutarate <=> N-Succinyl-2-L-amino-6-oxoheptanedioate + L-Glutamate (R04475, EC 2.6.1.17). Catalysed by acetylornithine/N-succinyldiaminopimelate aminotransferase: H9L21_09885; N-succinyldiaminopimelate aminotransferase: H9L21_01090.
7) N-Succinyl-LL-2,6-diaminoheptanedioate <=> LL-2,6-Diaminoheptanedioate. N-Succinyl-LL-2,6-diaminoheptanedioate + H2O <=> Succinate + LL-2,6-Diaminoheptanedioate (R02734, EC 3.5.1.18). Catalysed by succinyl-diaminopimelate desuccinylase: H9L21_11870.
8) LL-2,6-Diaminoheptanedioate <=> meso-2,6-Diaminoheptanedioate (R02735, EC 5.1.1.7). Catalysed by diaminopimelate epimerase: H9L21_06240.
9) meso-2,6-Diaminoheptanedioate <=> L-Lysine. meso-2,6-Diaminoheptanedioate <=> L-Lysine + CO2 (R00451, EC 4.1.1.20). Catalysed by diaminopimelate decarboxylase: lysA (H9L21_10530).

## Reaction sequence 11
1) Oxaloacetate <=> Phosphoenolpyruvate. GTP + Oxaloacetate <=> GDP + Phosphoenolpyruvate + CO2 (R00431, EC 4.1.1.32). Catalysed by phosphoenolpyruvate carboxykinase (GTP): H9L21_07770. Alternatively: ITP + Oxaloacetate <=> IDP + Phosphoenolpyruvate + CO2 (R00726, EC 4.1.1.32). Catalysed by phosphoenolpyruvate carboxykinase (GTP): H9L21_07770.
2) Phosphoenolpyruvate <=> 2-Phospho-D-glycerate. Reaction R00658 (eno), as in step 9 of reaction sequence 8.
3) 2-Phospho-D-glycerate <=> 3-Phospho-D-glycerate. Reaction R01518 (H9L21_13355), as in step 8 of reaction sequence 8.
4) 3-Phospho-D-glycerate <=> 3-Phospho-D-glyceroyl phosphate. Reaction R01512 (H9L21_08645), as in step 7 of reaction sequence 8.
5) 3-Phospho-D-glyceroyl phosphate <=> D-Glyceraldehyde 3-phosphate. Reaction R01061 (gap), as in step 6 of reaction sequence 8.
6) D-Glyceraldehyde 3-phosphate <=> Glycerone phosphate. Reaction R01015 (H9L21_08640), as in step 5 of reaction sequence 8.
7) Glycerone phosphate + D-Glyceraldehyde 3-phosphate <=> D-Fructose 1,6-bisphosphate. Reaction R01068 (fbaA), as in step 4 of reaction sequence 8.
8) D-Fructose 1,6-bisphosphate <=> D-Fructose 6-phosphate. D-Fructose 1,6-bisphosphate + H2O <=> D-Fructose 6-phosphate + Orthophosphate (R00762, EC 3.1.3.11). Catalysed by fructose-1,6-bisphosphatase II: glpX (H9L21_03760).

## Reaction sequence 12 (genes listed for only part of it)
1) L-Aspartate <=> 4-Phospho-L-aspartate. Reaction R00480 (H9L21_00565), as in step 1 of reaction sequence 10.
2) 4-Phospho-L-aspartate <=> L-Aspartate 4-semialdehyde. Reaction R02291 (H9L21_00560), as in step 2 of reaction sequence 10.
3) L-Aspartate 4-semialdehyde <=> L-Homoserine. L-Homoserine + NAD+ <=> L-Aspartate 4-semialdehyde + NADH + H+ (R01773, EC 1.1.1.3). Catalysed by homoserine dehydrogenase: H9L21_10515. Alternatively: L-Homoserine + NADP+ <=> L-Aspartate 4-semialdehyde + NADPH + H+ (R01775, EC 1.1.1.3). Catalysed by homoserine dehydrogenase: H9L21_10515.
4) L-Homoserine <=> O-Succinyl-L-homoserine. Succinyl-CoA + L-Homoserine <=> CoA + O-Succinyl-L-homoserine (R01777, EC 2.3.1.46). Catalysed by homoserine O-acetyltransferase/O-succinyltransferase: H9L21_01680, H9L21_14450.
5) O-Succinyl-L-homoserine <=> L-Cystathionine. O-Succinyl-L-homoserine + L-Cysteine <=> L-Cystathionine + Succinate (R03260, EC 2.5.1.48). Catalysed by cystathionine gamma-synthase: H9L21_05235, H9L21_06445.
6) From the product of step 3: L-Homoserine <=> O-Phospho-L-homoserine. ATP + L-Homoserine <=> ADP + O-Phospho-L-homoserine (R01771, EC 2.7.1.39). Catalysed by homoserine kinase: H9L21_10505.
7) O-Phospho-L-homoserine <=> L-Cystathionine. Reaction R13363. No gene is listed for this step.
8) L-Cystathionine <=> L-Homocysteine. L-Cystathionine + H2O <=> L-Homocysteine + Ammonia + Pyruvate (R01286, EC 4.4.1.13). Catalysed by cysteine-S-conjugate beta-lyase: H9L21_14940.
9) L-Homocysteine <=> L-Methionine. 5-Methyltetrahydrofolate + L-Homocysteine <=> Tetrahydrofolate + L-Methionine (R00946, EC 2.1.1.13). Catalysed by 5-methyltetrahydrofolate--homocysteine methyltransferase: metH (H9L21_08230).

## Reaction sequence 13
1) L-Glutamyl-tRNA(Glu) <=> (S)-4-Amino-5-oxopentanoate. L-Glutamyl-tRNA(Glu) + NADPH + H+ <=> (S)-4-Amino-5-oxopentanoate + tRNA(Glu) + NADP+ (R04109, EC 1.2.1.70). Catalysed by glutamyl-tRNA reductase: H9L21_01935.
2) (S)-4-Amino-5-oxopentanoate <=> 5-Aminolevulinate. 5-Aminolevulinate <=> (S)-4-Amino-5-oxopentanoate (R02272, EC 5.4.3.8). Catalysed by glutamate-1-semialdehyde 2,1-aminomutase: hemL (H9L21_01955).
3) 5-Aminolevulinate <=> Porphobilinogen. 2 5-Aminolevulinate <=> Porphobilinogen + 2 H2O (R00036, EC 4.2.1.24). Catalysed by porphobilinogen synthase: hemB (H9L21_01950).
4) Porphobilinogen <=> Hydroxymethylbilane. 4 Porphobilinogen + H2O <=> Hydroxymethylbilane + 4 Ammonia (R00084, EC 2.5.1.61). Catalysed by hydroxymethylbilane synthase: hemC (H9L21_01940).
5) Hydroxymethylbilane <=> Uroporphyrinogen III. Hydroxymethylbilane <=> Uroporphyrinogen III + H2O (R03165, EC 4.2.1.75). Catalysed by uroporphyrinogen III methyltransferase / synthase: H9L21_01945.
6) Uroporphyrinogen III <=> Coproporphyrinogen III. Uroporphyrinogen III <=> Coproporphyrinogen III + 4 CO2 (R03197, EC 4.1.1.37). Catalysed by uroporphyrinogen decarboxylase: hemE (H9L21_06490).
7) Coproporphyrinogen III <=> Coproporphyrin III. Coproporphyrinogen III + 3 Oxygen <=> Coproporphyrin III + 3 Hydrogen peroxide (R04178, EC 1.3.3.15). Catalysed by protoporphyrinogen/coproporphyrinogen III oxidase: hemG (H9L21_06495).
8) Coproporphyrin III <=> Fe-coproporphyrin III. Fe-coproporphyrin III + 2 H+ <=> Coproporphyrin III + Fe2+ (R11329, EC 4.99.1.9). Catalysed by protoporphyrin/coproporphyrin ferrochelatase: H9L21_08825.
9) Fe-coproporphyrin III <=> Heme. Fe-coproporphyrin III + 2 Hydrogen peroxide <=> Heme + 2 CO2 + 4 H2O (R11522, EC 1.3.98.5). Catalysed by hydrogen peroxide-dependent heme synthase: H9L21_06500.

## Reaction sequence 14
1) L-Glutamyl-tRNA(Glu) <=> (S)-4-Amino-5-oxopentanoate. Reaction R04109 (H9L21_01935), as in step 1 of reaction sequence 13.
2) (S)-4-Amino-5-oxopentanoate <=> 5-Aminolevulinate. Reaction R02272 (hemL), as in step 2 of reaction sequence 13.
3) 5-Aminolevulinate <=> Porphobilinogen. Reaction R00036 (hemB), as in step 3 of reaction sequence 13.
4) Porphobilinogen <=> Hydroxymethylbilane. Reaction R00084 (hemC), as in step 4 of reaction sequence 13.
5) Hydroxymethylbilane <=> Uroporphyrinogen III. Reaction R03165 (H9L21_01945), as in step 5 of reaction sequence 13.
6) Uroporphyrinogen III <=> Precorrin 2. 2 S-Adenosyl-L-methionine + Uroporphyrinogen III <=> 2 S-Adenosyl-L-homocysteine + Precorrin 2 (R03194, EC 2.1.1.107). Catalysed by uroporphyrin-III C-methyltransferase / precorrin-2 dehydrogenase / sirohydrochlorin ferrochelatase: cobA (H9L21_07865); uroporphyrinogen III methyltransferase / synthase: H9L21_01945.
7) Precorrin 2 <=> Sirohydrochlorin. Precorrin 2 + NAD+ <=> Sirohydrochlorin + NADH + H+ (R03947, EC 1.3.1.76). Catalysed by uroporphyrin-III C-methyltransferase / precorrin-2 dehydrogenase / sirohydrochlorin ferrochelatase: cobA.
8) Sirohydrochlorin <=> Siroheme. Siroheme + 2 H+ <=> Fe2+ + Sirohydrochlorin (R02864, EC 4.99.1.4). Catalysed by uroporphyrin-III C-methyltransferase / precorrin-2 dehydrogenase / sirohydrochlorin ferrochelatase: cobA.

## Reaction sequence 15
1) D-Fructose 6-phosphate <=> D-Glucosamine 6-phosphate. L-Glutamine + D-Fructose 6-phosphate <=> L-Glutamate + D-Glucosamine 6-phosphate (R00768, EC 2.6.1.16). Catalysed by glutamine---fructose-6-phosphate transaminase (isomerizing): glmS (H9L21_02955).
2) D-Glucosamine 6-phosphate <=> alpha-D-Glucosamine 1-phosphate. alpha-D-Glucosamine 1-phosphate <=> D-Glucosamine 6-phosphate (R02060, EC 5.4.2.10). Catalysed by phosphoglucosamine mutase: H9L21_02935.
3) alpha-D-Glucosamine 1-phosphate <=> N-Acetyl-alpha-D-glucosamine 1-phosphate. Acetyl-CoA + alpha-D-Glucosamine 1-phosphate <=> CoA + N-Acetyl-alpha-D-glucosamine 1-phosphate (R05332, EC 2.3.1.157). Catalysed by bifunctional UDP-N-acetylglucosamine pyrophosphorylase / glucosamine-1-phosphate N-acetyltransferase: glmU (H9L21_03225).
4) N-Acetyl-alpha-D-glucosamine 1-phosphate <=> UDP-N-acetyl-alpha-D-glucosamine. UTP + N-Acetyl-alpha-D-glucosamine 1-phosphate <=> Diphosphate + UDP-N-acetyl-alpha-D-glucosamine (R00416, EC 2.7.7.23). Catalysed by bifunctional UDP-N-acetylglucosamine pyrophosphorylase / glucosamine-1-phosphate N-acetyltransferase: glmU.
5) UDP-N-acetyl-alpha-D-glucosamine <=> UDP-N-acetyl-3-(1-carboxyvinyl)-D-glucosamine. Phosphoenolpyruvate + UDP-N-acetyl-alpha-D-glucosamine <=> UDP-N-acetyl-3-(1-carboxyvinyl)-D-glucosamine + Orthophosphate (R00660, EC 2.5.1.7). Catalysed by UDP-N-acetylglucosamine 1-carboxyvinyltransferase: H9L21_08050.
6) UDP-N-acetyl-3-(1-carboxyvinyl)-D-glucosamine <=> UDP-N-acetylmuramate. UDP-N-acetylmuramate + NAD+ <=> UDP-N-acetyl-3-(1-carboxyvinyl)-D-glucosamine + NADH + H+ (R03191, EC 1.3.1.98). Catalysed by UDP-N-acetylmuramate dehydrogenase: H9L21_02215. Alternatively: UDP-N-acetylmuramate + NADP+ <=> UDP-N-acetyl-3-(1-carboxyvinyl)-D-glucosamine + NADPH + H+ (R03192, EC 1.3.1.98). Catalysed by UDP-N-acetylmuramate dehydrogenase: H9L21_02215.

## Reaction sequence 16
1) Ammonia <=> L-Glutamine. ATP + L-Glutamate + Ammonia <=> ADP + Orthophosphate + L-Glutamine (R00253, EC 6.3.1.2). Catalysed by glutamine synthetase: glnT (H9L21_01685), H9L21_05525, glnA (H9L21_05675).
2) L-Glutamine <=> Carbamoyl phosphate. 2 ATP + L-Glutamine + HCO3- + H2O <=> 2 ADP + Orthophosphate + L-Glutamate + Carbamoyl phosphate (R00575, EC 6.3.5.5). Catalysed by carbamoyl-phosphate synthase large subunit: carB (H9L21_07050); carbamoyl-phosphate synthase small subunit: carA (H9L21_07045).
3) Carbamoyl phosphate <=> L-Citrulline. Carbamoyl phosphate + L-Ornithine <=> Orthophosphate + L-Citrulline (R01398, EC 2.1.3.3). Catalysed by ornithine carbamoyltransferase: argF (H9L21_09880).
4) L-Citrulline <=> N-(L-Arginino)succinate. ATP + L-Citrulline + L-Aspartate <=> AMP + Diphosphate + N-(L-Arginino)succinate (R01954, EC 6.3.4.5). Catalysed by argininosuccinate synthase: argG (H9L21_09905).
5) N-(L-Arginino)succinate <=> L-Arginine. N-(L-Arginino)succinate <=> Fumarate + L-Arginine (R01086, EC 4.3.2.1). Catalysed by argininosuccinate lyase: argH (H9L21_09870).
6) L-Arginine <=> CO2 + Ammonia. L-Arginine + 2 H2O <=> L-Ornithine + CO2 + 2 Ammonia (R13308, EC 3.5.3.27). Catalysed by arginine dihydrolase: H9L21_02465.

## Reaction sequence 17
1) L-Glutamate <=> N-Acetyl-L-glutamate. Acetyl-CoA + L-Glutamate <=> CoA + N-Acetyl-L-glutamate (R00259, EC 2.3.1.1). Catalysed by glutamate N-acetyltransferase / amino-acid N-acetyltransferase: argJ (H9L21_09895); N-acetylglutamate synthase: H9L21_04015.
2) N-Acetyl-L-glutamate <=> N-Acetyl-L-glutamate 5-phosphate. ATP + N-Acetyl-L-glutamate <=> ADP + N-Acetyl-L-glutamate 5-phosphate (R02649, EC 2.7.2.8). Catalysed by acetylglutamate kinase: argB (H9L21_09890).
3) N-Acetyl-L-glutamate 5-phosphate <=> N-Acetyl-L-glutamate 5-semialdehyde. N-Acetyl-L-glutamate 5-semialdehyde + Orthophosphate + NADP+ <=> N-Acetyl-L-glutamate 5-phosphate + NADPH + H+ (R03443, EC 1.2.1.38). Catalysed by N-acetyl-gamma-glutamyl-phosphate reductase: H9L21_09900.
4) N-Acetyl-L-glutamate 5-semialdehyde <=> N-Acetylornithine. N-Acetylornithine + 2-Oxoglutarate <=> N-Acetyl-L-glutamate 5-semialdehyde + L-Glutamate (R02283, EC 2.6.1.11). Catalysed by acetylornithine/N-succinyldiaminopimelate aminotransferase: H9L21_09885.
5) N-Acetylornithine <=> L-Ornithine. N-Acetylornithine + L-Glutamate <=> L-Ornithine + N-Acetyl-L-glutamate (R02282, EC 2.3.1.35). Catalysed by glutamate N-acetyltransferase / amino-acid N-acetyltransferase: argJ.

## Reaction sequence 18
1) IMP <=> Xanthosine 5'-phosphate. IMP + NAD+ + H2O <=> Xanthosine 5'-phosphate + NADH + H+ (R01130, EC 1.1.1.205). Catalysed by IMP dehydrogenase: guaB (H9L21_03070), H9L21_03075.
2) Xanthosine 5'-phosphate <=> GMP. ATP + Xanthosine 5'-phosphate + Ammonia <=> AMP + Diphosphate + GMP (R01230, EC 6.3.5.2). Catalysed by GMP synthase (glutamine-hydrolysing): guaA (H9L21_12945). Alternatively: ATP + Xanthosine 5'-phosphate + L-Glutamine + H2O <=> AMP + Diphosphate + GMP + L-Glutamate (R01231, EC 6.3.5.2). Catalysed by GMP synthase (glutamine-hydrolysing): guaA.
3) GMP <=> GDP. ATP + GMP <=> ADP + GDP (R00332, EC 2.7.4.8). Catalysed by guanylate kinase: gmk (H9L21_07090).
4) GDP <=> GTP. ATP + GDP <=> ADP + GTP (R00330, EC 2.7.4.6). Catalysed by nucleoside-diphosphate kinase: ndk (H9L21_03730).

## Reaction sequence 19
1) UMP <=> UDP. ATP + UMP <=> ADP + UDP (R00158, EC 2.7.4.22). Catalysed by uridylate kinase: H9L21_09590.
2) UDP <=> UTP. ATP + UDP <=> ADP + UTP (R00156, EC 2.7.4.6). Catalysed by nucleoside-diphosphate kinase: ndk.
3) UTP <=> CTP. ATP + UTP + Ammonia <=> ADP + Orthophosphate + CTP (R00571, EC 6.3.4.2). Catalysed by CTP synthase: H9L21_09770. Alternatively: ATP + UTP + L-Glutamine + H2O <=> ADP + Orthophosphate + CTP + L-Glutamate (R00573, EC 6.3.4.2). Catalysed by CTP synthase: H9L21_09770.
4) CTP <=> CDP. ATP + CDP <=> ADP + CTP (R00570, EC 2.7.4.6). Catalysed by nucleoside-diphosphate kinase: ndk.

## Reaction sequence 20
1) L-Aspartate <=> Iminoaspartate. L-Aspartate + Oxygen <=> Iminoaspartate + Hydrogen peroxide (R00481, EC 1.4.3.16). Catalysed by L-aspartate oxidase: nadB (H9L21_10230).
2) Iminoaspartate <=> Quinolinate. Quinolinate + 2 H2O + Orthophosphate <=> Iminoaspartate + Glycerone phosphate (R04292, EC 2.5.1.72). Catalysed by quinolinate synthase: nadA (H9L21_10235).
3) Quinolinate <=> Nicotinate D-ribonucleotide. Nicotinate D-ribonucleotide + Diphosphate + CO2 <=> Quinolinate + 5-Phospho-alpha-D-ribose 1-diphosphate (R03348, EC 2.4.2.19). Catalysed by nicotinate-nucleotide pyrophosphorylase (carboxylating): H9L21_10225.
4) Nicotinate D-ribonucleotide <=> Deamino-NAD+. ATP + Nicotinate D-ribonucleotide <=> Diphosphate + Deamino-NAD+ (R03005, EC 2.7.7.18). Catalysed by nicotinate-nucleotide adenylyltransferase: H9L21_04505.
5) Deamino-NAD+ <=> NAD+. ATP + Deamino-NAD+ + L-Glutamine + H2O <=> AMP + Diphosphate + NAD+ + L-Glutamate (R00257, EC 6.3.5.1). Catalysed by NAD+ synthase (glutamine-hydrolysing): H9L21_05520.

## Reaction sequence 21
1) Pantothenate <=> D-4'-Phosphopantothenate. ATP + Pantothenate <=> ADP + D-4'-Phosphopantothenate (R03018, EC 2.7.1.33). Catalysed by type I pantothenate kinase: H9L21_02950; type III pantothenate kinase: H9L21_01720.
2) D-4'-Phosphopantothenate <=> (R)-4'-Phosphopantothenoyl-L-cysteine. CTP + D-4'-Phosphopantothenate + L-Cysteine <=> CMP + Diphosphate + (R)-4'-Phosphopantothenoyl-L-cysteine (R04231, EC 6.3.2.5). Catalysed by phosphopantothenoylcysteine decarboxylase / phosphopantothenate---cysteine ligase: coaBC (H9L21_07100).
3) (R)-4'-Phosphopantothenoyl-L-cysteine <=> Pantetheine 4'-phosphate. (R)-4'-Phosphopantothenoyl-L-cysteine <=> Pantetheine 4'-phosphate + CO2 (R03269, EC 4.1.1.36). Catalysed by phosphopantothenoylcysteine decarboxylase / phosphopantothenate---cysteine ligase: coaBC.
4) Pantetheine 4'-phosphate <=> Dephospho-CoA. ATP + Pantetheine 4'-phosphate <=> Diphosphate + Dephospho-CoA (R03035, EC 2.7.7.3). Catalysed by pantetheine-phosphate adenylyltransferase: coaD (H9L21_05285).
5) Dephospho-CoA <=> CoA. ATP + Dephospho-CoA <=> ADP + CoA (R00130, EC 2.7.1.24). Catalysed by dephospho-CoA kinase: H9L21_08985.

## Reaction sequence 22
1) L-Methionine <=> S-Adenosyl-L-methionine. Orthophosphate + Diphosphate + S-Adenosyl-L-methionine <=> ATP + L-Methionine + H2O (R00177, EC 2.5.1.6). Catalysed by S-adenosylmethionine synthetase: H9L21_07105.
2) S-Adenosyl-L-methionine <=> S-Adenosyl-L-homocysteine. S-Adenosyl-L-methionine + DNA cytosine <=> S-Adenosyl-L-homocysteine + 5-Methylcytosine in DNA (R04858, EC 2.1.1.37). Catalysed by DNA (cytosine-5)-methyltransferase 1: H9L21_11275.
3) S-Adenosyl-L-homocysteine <=> L-Homocysteine. S-Adenosyl-L-homocysteine + H2O <=> Adenosine + L-Homocysteine (R00192, EC 3.13.2.1). Catalysed by adenosylhomocysteinase: H9L21_04330.
4) L-Serine + L-Homocysteine <=> L-Cystathionine. L-Serine + L-Homocysteine <=> L-Cystathionine + H2O (R01290, EC 4.2.1.22). Catalysed by cystathionine beta-synthase: H9L21_06450.

## Reaction sequence 23
1) IMP <=> N6-(1,2-Dicarboxyethyl)-AMP. GTP + IMP + L-Aspartate <=> GDP + Orthophosphate + N6-(1,2-Dicarboxyethyl)-AMP (R01135, EC 6.3.4.4). Catalysed by adenylosuccinate synthase: H9L21_01140.
2) N6-(1,2-Dicarboxyethyl)-AMP <=> AMP. N6-(1,2-Dicarboxyethyl)-AMP <=> Fumarate + AMP (R01083, EC 4.3.2.2). Catalysed by adenylosuccinate lyase: H9L21_01185.
3) AMP <=> ADP. ATP + AMP <=> 2 ADP (R00127, EC 2.7.4.3). Catalysed by adenylate kinase: H9L21_02450.
4) ADP <=> ATP. ATP + NDP <=> ADP + Nucleoside triphosphate (R00331, EC 2.7.4.6). Catalysed by nucleoside-diphosphate kinase: ndk.

## Reaction sequence 24
1) alpha-D-Glucose <=> alpha-D-Glucose 6-phosphate. Reaction R01786 (H9L21_05915), as in step 1 of reaction sequence 8. Alternatively: Reaction R02189 (H9L21_15205), as in step 1 of reaction sequence 8.
2) alpha-D-Glucose 6-phosphate <=> D-Glucose 1-phosphate. D-Glucose 1-phosphate <=> alpha-D-Glucose 6-phosphate (R00959, EC 5.4.2.2). Catalysed by phosphoglucomutase: H9L21_01610.
3) D-Glucose 1-phosphate <=> UDP-glucose. UTP + D-Glucose 1-phosphate <=> Diphosphate + UDP-glucose (R00289, EC 2.7.7.9). Catalysed by UTP--glucose-1-phosphate uridylyltransferase: H9L21_03110.

## Reaction sequence 25
1) Glycine + Lipoylprotein <=> [Protein]-S8-aminomethyldihydrolipoyllysine + CO2 (R03425, EC 1.4.4.2). Catalysed by glycine cleavage system P protein (glycine dehydrogenase): gcvP (H9L21_07845).
2) [Protein]-S8-aminomethyldihydrolipoyllysine + Tetrahydrofolate <=> Dihydrolipoylprotein + 5,10-Methylenetetrahydrofolate + Ammonia (R04125, EC 2.1.2.10). Catalysed by glycine cleavage system T protein (aminomethyltransferase): gcvT (H9L21_05755).
3) Dihydrolipoylprotein <=> Lipoylprotein. Dihydrolipoylprotein + NAD+ <=> Lipoylprotein + NADH + H+ (R03815, EC 1.8.1.4). Catalysed by dihydrolipoyl dehydrogenase: lpdA.
4) From the substrate of step 2: Glycine + Tetrahydrofolate <=> Ammonia + 5,10-Methylenetetrahydrofolate. Glycine + Tetrahydrofolate + NAD+ <=> 5,10-Methylenetetrahydrofolate + Ammonia + CO2 + NADH + H+ (R01221, EC 1.4.1.27). Catalysed by glycine cleavage system P protein (glycine dehydrogenase): gcvP; dihydrolipoyl dehydrogenase: lpdA; glycine cleavage system T protein (aminomethyltransferase): gcvT; glycine cleavage system H protein: gcvH (H9L21_07820).

## Reaction sequence 26
1) 3-Methyl-2-oxobutanoic acid + Acetyl-CoA <=> alpha-Isopropylmalate. alpha-Isopropylmalate + CoA <=> Acetyl-CoA + 3-Methyl-2-oxobutanoic acid + H2O (R01213, EC 2.3.3.13). Catalysed by 2-isopropylmalate synthase: leuA (H9L21_05050), H9L21_07225.
2) alpha-Isopropylmalate => (2R,3S)-3-Isopropylmalate. alpha-Isopropylmalate <=> 2-Isopropylmaleate + H2O (R03968, EC 4.2.1.33). Catalysed by 3-isopropylmalate/(R)-2-methylmalate dehydratase large subunit: leuC (H9L21_05215); 3-isopropylmalate/(R)-2-methylmalate dehydratase small subunit: leuD (H9L21_05220). Then: (2R,3S)-3-Isopropylmalate <=> 2-Isopropylmaleate + H2O (R04001, EC 4.2.1.33). Catalysed by 3-isopropylmalate/(R)-2-methylmalate dehydratase large subunit: leuC; 3-isopropylmalate/(R)-2-methylmalate dehydratase small subunit: leuD.
3) (2R,3S)-3-Isopropylmalate <=> 4-Methyl-2-oxopentanoate. (2R,3S)-3-Isopropylmalate + NAD+ <=> (2S)-2-Isopropyl-3-oxosuccinate + NADH + H+ (R04426, EC 1.1.1.85). Catalysed by 3-isopropylmalate dehydrogenase: H9L21_09925. Then: 4-Methyl-2-oxopentanoate + CO2 <=> (2S)-2-Isopropyl-3-oxosuccinate (R01652). Non-enzymatic.

## Reaction sequence 27
1) D-Glucose 1-phosphate <=> dTDP-glucose. dTTP + D-Glucose 1-phosphate <=> Diphosphate + dTDP-glucose (R02328, EC 2.7.7.24). Catalysed by glucose-1-phosphate thymidylyltransferase: rfbA (H9L21_13470).
2) dTDP-glucose <=> dTDP-4-oxo-6-deoxy-D-glucose. dTDP-glucose <=> dTDP-4-oxo-6-deoxy-D-glucose + H2O (R06513, EC 4.2.1.46). Catalysed by dTDP-glucose 4,6-dehydratase: H9L21_09020, rfbB (H9L21_13465).
3) dTDP-4-oxo-6-deoxy-D-glucose <=> dTDP-4-dehydro-beta-L-rhamnose (R06514, EC 5.1.3.13). Catalysed by dTDP-4-dehydrorhamnose 3,5-epimerase/reductase: H9L21_13460.
4) dTDP-4-dehydro-beta-L-rhamnose <=> dTDP-L-rhamnose. dTDP-L-rhamnose + NADP+ <=> dTDP-4-dehydro-beta-L-rhamnose + NADPH + H+ (R02777, EC 1.1.1.133). Catalysed by dTDP-4-dehydrorhamnose 3,5-epimerase/reductase: H9L21_13460.

## Reaction sequence 28
1) Octanoyl-[acp] <=> [Lipoyl-carrier protein E2]-N6-octanoyl-L-lysine. Octanoyl-[acp] + Lipoyl-carrier protein E2 <=> [Lipoyl-carrier protein E2]-N6-octanoyl-L-lysine + Acyl-carrier protein (R12427, EC 2.3.1.181). Catalysed by lipoyl(octanoyl) transferase: lipB (H9L21_05710).
2) [Lipoyl-carrier protein E2]-N6-octanoyl-L-lysine <=> Enzyme N6-(dihydrolipoyl)lysine. [Lipoyl-carrier protein E2]-N6-octanoyl-L-lysine + [Fe-S] cluster scaffold protein carrying a [4Fe-4S]2+ cluster + 2 S-Adenosyl-L-methionine + 2 Reduced [2Fe-2S] ferredoxin + 8 H+ <=> Enzyme N6-(dihydrolipoyl)lysine + [Fe-S] cluster scaffold protein + 2 Hydrogen sulfide + 4 Fe2+ + 2 L-Methionine + 2 5'-Deoxyadenosine + 2 Oxidized [2Fe-2S] ferredoxin (R12423, EC 2.8.1.8). Catalysed by lipoyl synthase: lipA (H9L21_05700).
3) From the substrate of step 1: Octanoyl-[acp] <=> [Glycine cleavage system H]-N6-octanoyl-L-lysine. Octanoyl-[acp] + Glycine cleavage system H <=> [Glycine cleavage system H]-N6-octanoyl-L-lysine + Acyl-carrier protein (R12428, EC 2.3.1.181). Catalysed by lipoyl(octanoyl) transferase: lipB.
4) [Glycine cleavage system H]-N6-octanoyl-L-lysine <=> Dihydrolipoylprotein. [Glycine cleavage system H]-N6-octanoyl-L-lysine + [Fe-S] cluster scaffold protein carrying a [4Fe-4S]2+ cluster + 2 S-Adenosyl-L-methionine + 2 Reduced [2Fe-2S] ferredoxin + 8 H+ <=> Dihydrolipoylprotein + [Fe-S] cluster scaffold protein + 2 Hydrogen sulfide + 4 Fe2+ + 2 L-Methionine + 2 5'-Deoxyadenosine + 2 Oxidized [2Fe-2S] ferredoxin (R12424, EC 2.8.1.8). Catalysed by lipoyl synthase: lipA.

## Reaction sequence 29
1) 5-(2-Hydroxyethyl)-4-methylthiazole <=> 4-Methyl-5-(2-phosphooxyethyl)thiazole. ATP + 5-(2-Hydroxyethyl)-4-methylthiazole <=> ADP + 4-Methyl-5-(2-phosphooxyethyl)thiazole (R04448, EC 2.7.1.50). Catalysed by hydroxyethylthiazole kinase: thiM (H9L21_14985).
2) New starting compound: 4-Amino-5-hydroxymethyl-2-methylpyrimidine <=> 4-Amino-2-methyl-5-(phosphooxymethyl)pyrimidine. ATP + 4-Amino-5-hydroxymethyl-2-methylpyrimidine <=> ADP + 4-Amino-2-methyl-5-(phosphooxymethyl)pyrimidine (R03471, EC 2.7.1.49). Catalysed by hydroxymethylpyrimidine kinase / phosphomethylpyrimidine kinase / thiamine-phosphate diphosphorylase: H9L21_14995.
3) 4-Amino-2-methyl-5-(phosphooxymethyl)pyrimidine <=> 4-Amino-5-hydroxymethyl-2-methylpyrimidine diphosphate. ATP + 4-Amino-2-methyl-5-(phosphooxymethyl)pyrimidine <=> ADP + 4-Amino-5-hydroxymethyl-2-methylpyrimidine diphosphate (R04509, EC 2.7.4.7). Catalysed by hydroxymethylpyrimidine kinase / phosphomethylpyrimidine kinase / thiamine-phosphate diphosphorylase: H9L21_14995.
4) 4-Amino-5-hydroxymethyl-2-methylpyrimidine diphosphate + 4-Methyl-5-(2-phosphooxyethyl)thiazole <=> Thiamin monophosphate. 4-Amino-5-hydroxymethyl-2-methylpyrimidine diphosphate + 4-Methyl-5-(2-phosphooxyethyl)thiazole <=> Diphosphate + Thiamin monophosphate (R03223, EC 2.5.1.3). Catalysed by thiamine-phosphate pyrophosphorylase: thiE (H9L21_14990); hydroxymethylpyrimidine kinase / phosphomethylpyrimidine kinase / thiamine-phosphate diphosphorylase: H9L21_14995.

## Reaction sequence 30
1) 3-Phospho-D-glycerate <=> 3-Phosphonooxypyruvate. 3-Phospho-D-glycerate + NAD+ <=> 3-Phosphonooxypyruvate + NADH + H+ (R01513, EC 1.1.1.95). Catalysed by D-3-phosphoglycerate dehydrogenase / 2-oxoglutarate reductase: H9L21_00055, serA (H9L21_14875).
2) 3-Phosphonooxypyruvate <=> O-Phospho-L-serine. O-Phospho-L-serine + 2-Oxoglutarate <=> 3-Phosphonooxypyruvate + L-Glutamate (R04173, EC 2.6.1.52). Catalysed by phosphoserine aminotransferase: H9L21_13075.
3) O-Phospho-L-serine <=> L-Serine. O-Phospho-L-serine + H2O <=> L-Serine + Orthophosphate (R00582, EC 3.1.3.3). Catalysed by phosphoserine phosphatase: serB (H9L21_08475).

## Reaction sequence 31
1) Dimethylallyl diphosphate + Isopentenyl diphosphate <=> Geranyl diphosphate. Dimethylallyl diphosphate + Isopentenyl diphosphate <=> Diphosphate + Geranyl diphosphate (R01658, EC 2.5.1.1). Catalysed by geranylgeranyl diphosphate synthase, type I: H9L21_05945; geranylgeranyl diphosphate synthase, type II: H9L21_00140.
2) Geranyl diphosphate + Isopentenyl diphosphate <=> trans,trans-Farnesyl diphosphate. Geranyl diphosphate + Isopentenyl diphosphate <=> Diphosphate + trans,trans-Farnesyl diphosphate (R02003, EC 2.5.1.10). Catalysed by geranylgeranyl diphosphate synthase, type I: H9L21_05945; geranylgeranyl diphosphate synthase, type II: H9L21_00140.
3) trans,trans-Farnesyl diphosphate + Isopentenyl diphosphate <=> Geranylgeranyl diphosphate. trans,trans-Farnesyl diphosphate + Isopentenyl diphosphate <=> Diphosphate + Geranylgeranyl diphosphate (R02061, EC 2.5.1.29). Catalysed by geranylgeranyl diphosphate synthase, type I: H9L21_05945; geranylgeranyl diphosphate synthase, type II: H9L21_00140.

## Reaction sequence 32
1) L-Glutamate <=> L-Glutamyl 5-phosphate. ATP + L-Glutamate <=> ADP + L-Glutamyl 5-phosphate (R00239, EC 2.7.2.11). Catalysed by glutamate 5-kinase: H9L21_04480.
2) L-Glutamyl 5-phosphate <=> L-Glutamate 5-semialdehyde. L-Glutamate 5-semialdehyde + Orthophosphate + NADP+ <=> L-Glutamyl 5-phosphate + NADPH + H+ (R03313, EC 1.2.1.41). Catalysed by glutamate-5-semialdehyde dehydrogenase: H9L21_04495.
3) L-Glutamate 5-semialdehyde <=> (S)-1-Pyrroline-5-carboxylate. L-Glutamate 5-semialdehyde <=> (S)-1-Pyrroline-5-carboxylate + H2O (R03314). Non-enzymatic.
4) (S)-1-Pyrroline-5-carboxylate <=> L-Proline. L-Proline + NADP+ <=> (S)-1-Pyrroline-5-carboxylate + NADPH + H+ (R01251, EC 1.5.1.2). Catalysed by pyrroline-5-carboxylate reductase: H9L21_01850.

## Reaction sequence 33
1) Propanoyl-CoA <=> (S)-Methylmalonyl-CoA. ATP + Propanoyl-CoA + HCO3- <=> ADP + Orthophosphate + (S)-Methylmalonyl-CoA (R01859, EC 6.4.1.3). Catalysed by acetyl-CoA/propionyl-CoA/long-chain acyl-CoA carboxylase, biotin carboxylase, biotin carboxyl carrier protein: H9L21_12575; acetyl-CoA/propionyl-CoA carboxylase carboxyl transferase subunit: H9L21_12315; propionyl-CoA/long-chain acyl-CoA carboxylase carboxyl transferase subunit: H9L21_12530; acyl-CoA carboxylase epsilon subunit: H9L21_12535.
2) (S)-Methylmalonyl-CoA <=> (R)-Methylmalonyl-CoA. (R)-Methylmalonyl-CoA <=> (S)-Methylmalonyl-CoA (R02765, EC 5.1.99.1). Catalysed by methylmalonyl-CoA/ethylmalonyl-CoA epimerase: mce (H9L21_10345).

This pathway is Metabolic pathways - Aeromicrobium senzhongii.
KEGG pathway asez01100
